One subsystem of metacyc_16_0_correct_with_REVERSE (sthiele/pyasp), a genome-scale metabolic model of an organism or community that the file does not name: 6 reactions.
The model file names no subsystems; reactions are grouped by the subsystem or pathway that their identifiers have in BiGG, VMH, KEGG or MetaCyc, so a group may be only a fragment of its pathway.

reaction | equation | compartment | EC | gene rule | PMID
D-Ribulose 1,5-bisphosphate carboxy-lyase (dimerizing) | D-ribulose-1,5-bisphosphate: C5H8O11P2 + oxygen: O2 <-> 2-phosphoglycolate: C2H2O6P + 3-phospho-D-glycerate: C3H4O7P + 2 H+: H | CCO-CYTOSOL | - | - | -
2-Phosphoglycolate phosphohydrolase | H2O: H2O + 2-phosphoglycolate: C2H2O6P -> glycolate: C2H3O3 + phosphate: HO4P | CCO-CYTOSOL | - | - | -
(S)-2-Hydroxy-acid:oxygen 2-oxidoreductase | glycolate: C2H3O3 + oxygen: O2 -> glyoxylate: C2HO3 + hydrogen peroxide: H2O2 | CCO-CYTOSOL | - | - | -
Glycine:2-oxoglutarate aminotransferase | L-glutamate: C5H8NO4 + glyoxylate: C2HO3 -> 2-oxoglutarate: C5H4O5 + glycine: C2H5NO2 | CCO-CYTOSOL | - | - | -
D-Glycerate:NADP+ 2-oxidoreductase | H+: H + hydroxypyruvate: C3H3O4 + NADH: C21H27N7O14P2 -> D-glycerate: C3H5O4 + NAD+: C21H26N7O14P2 | CCO-CYTOSOL | - | - | -
ATP:(R)-glycerate 3-phosphotransferase | D-glycerate: C3H5O4 + ATP: C10H12N5O13P3 -> H+: H + 3-phospho-D-glycerate: C3H4O7P + ADP: C10H12N5O10P2 | CCO-CYTOSOL | - | - | -

Subsystem: photorespiration